One subsystem of GCA_900637515.1 (dienerlab/2026_strain_course), a genome-scale metabolic model of an organism or community that the file does not name: 13 reactions and 3 genes.

1. IMP:NAD+ oxidoreductase, EC 1.1.1.205
   H2O + NAD + IMP <-> H+ + NADH + XMP  (cytosol)
   Genes: LR134375_1_807

2. Adenosine:phosphate alpha-D-ribosyltransferase, EC 2.4.2.1
   Phosphate + Adenosine <-> Ribose 1-phosphate + Adenine  (cytosol)
   Genes: LR134375_1_959

3. Deoxyadenosine:orthophosphate ribosyltransferase, EC 2.4.2.1
   Phosphate + Deoxyadenosine <-> Adenine + deoxyribose-1-phosphate  (cytosol)
   Genes: LR134375_1_959

4. Deoxyguanosine:orthophosphate ribosyltransferase, EC 2.4.2.2, 2.4.2.4
   Phosphate + Deoxyguanosine <-> Guanine + deoxyribose-1-phosphate  (cytosol)
   Genes: LR134375_1_377 or LR134375_1_959

5. guanosine:phosphate alpha-D-ribosyltransferase, EC 2.4.2.1
   Phosphate + Guanosine <-> Ribose 1-phosphate + Guanine  (cytosol)
   Genes: LR134375_1_959

6. inosine:phosphate alpha-D-ribosyltransferase, EC 2.4.2.1
   Phosphate + Inosine <-> Ribose 1-phosphate + HYXN  (cytosol)
   Genes: LR134375_1_959

7. Deoxyinosine:orthophosphate ribosyltransferase, EC 2.4.2.2, 2.4.2.4
   Phosphate + Deoxyinosine <-> deoxyribose-1-phosphate + HYXN  (cytosol)
   Genes: LR134375_1_377 or LR134375_1_959

8. deoxyuridine:orthophosphate 2-deoxy-D-ribosyltransferase, EC 2.4.2.2, 2.4.2.4
   Phosphate + Deoxyuridine <-> Uracil + deoxyribose-1-phosphate  (cytosol)
   Genes: LR134375_1_377 or LR134375_1_959

9. purine-nucleoside:phosphate ribosyltransferase, EC 2.4.2.1
   Phosphate + Nebularine <-> Ribose 1-phosphate + Purine  (cytosol)
   Genes: LR134375_1_959

10. N-Ribosylnicotinamide:orthophosphate ribosyltransferase, EC 2.4.2.1
   Phosphate + N-Ribosylnicotinamide -> H+ + Ribose 1-phosphate + Nicotinamide  (cytosol)
   Genes: LR134375_1_959

11. Nicotinate D-ribonucleoside:orthophosphate ribosyltransferase, EC 2.4.2.1
   Phosphate + Nicotinate D-ribonucleoside -> H+ + Ribose 1-phosphate + Niacin  (cytosol)
   Genes: LR134375_1_959

12. Xanthosine:orthophosphate ribosyltransferase, EC 2.4.2.1
   Phosphate + Xanthosine -> Ribose 1-phosphate + XAN  (cytosol)
   Genes: LR134375_1_959

13. 6-thioinosine 5'-monophosphate:NAD+ oxidoreductase, EC 1.1.1.205
   H2O + NAD + 6-Thioinosine 5'-monophosphate <-> H+ + NADH + 6-Thioxanthine 5'-monophosphate  (cytosol)
   Genes: LR134375_1_807

Genes: LR134375_1_807, LR134375_1_959, LR134375_1_377

Subsystem: inosine 5'-phosphate degradation